# Biosynthesis of various plant secondary metabolites - Tenericutes bacterium MO-XQ
KEGG pathway tbm00999
Organism: Tenericutes bacterium MO-XQ (Prokaryotes > Bacteria > Mycoplasmatota > unclassified Tenericutes)
Derived from the reference map by orthology, which does not show that the pathway is active here.
Class: Metabolism > Biosynthesis of other secondary metabolites

Reactions
* L-Methionine => S-Adenosyl-L-methionine. Orthophosphate + Diphosphate + S-Adenosyl-L-methionine <=> ATP + L-Methionine + H2O (R00177, EC 2.5.1.6). Catalysed by S-adenosylmethionine synthetase: BK010_10475, BK010_03180, BK010_07630.
* cis-beta-D-Glucosyl-2-hydroxycinnamate => cis-2-Hydroxycinnamate. cis-beta-D-Glucosyl-2-hydroxycinnamate + H2O <=> cis-2-Hydroxycinnamate + D-Glucose (R04998, EC 3.2.1.21). Catalysed by beta-glucosidase: BK010_00235, BK010_00910.
